TCA cycle II (plants and fungi) in Enterobacter hormaechei
Subsystem of Enterobacter-Hormaechei (paromita98/RECONSTRUCTION-OF-GENOME-SCALE-METABOLIC-MODEL), a genome-scale metabolic model of Enterobacter hormaechei. It holds 20 reactions and 13 genes.

reaction | equation | compartment | EC | gene rule | PMID
rxn00248_c0: (S)-malate:NAD+ oxidoreductase | NAD + L-Malate <-> H+ + NADH + Oxaloacetate | cytosol | 1.1.1.37 | NZ_CP035385_1_4297730_4296855 | -
rxn00256_c0: acetyl-CoA:oxaloacetate C-acetyltransferase (thioester-hydrolysing) | H2O + Acetyl-CoA + Oxaloacetate -> H+ + CoA + Citrate | cytosol | 2.3.3.3, 2.3.3.16, 2.3.3.1, 4.1.3.7 | - | -
rxn00973_c0: citrate hydroxymutase | Citrate <-> Isocitrate | cytosol | 4.2.1.3, 4.2.1.4 | NZ_CP035385_1_2612231_2609562 or NZ_CP035385_1_760058_762652 | -
rxn00505_c0: Isocitrate:NAD+ oxidoreductase (decarboxylating) | NAD + Isocitrate -> CO2 + NADH + 2-Oxoglutarate | cytosol | 1.1.1.286, 1.1.1.41 | - | -
rxn01388_c0: isocitrate hydro-lyase (cis-aconitate-forming) | Isocitrate <-> H2O + cis-Aconitate | cytosol | 4.2.1.3, 4.2.1.4 | NZ_CP035385_1_2612231_2609562 or NZ_CP035385_1_760058_762652 | -
rxn00974_c0: citrate hydro-lyase (cis-aconitate-forming) | Citrate <-> H2O + cis-Aconitate | cytosol | 4.2.1.3, 4.2.1.4 | NZ_CP035385_1_2612231_2609562 or NZ_CP035385_1_760058_762652 | -
rxn15280_c0: isocitrate hydro-lyase (cis-aconitate-forming) | D-threo-Isocitric acid <-> H2O + cis-Aconitate | cytosol | 4.2.1.3, 4.2.1.4 | NZ_CP035385_1_2612231_2609562 or NZ_CP035385_1_760058_762652 | -
rxn15281_c0: isocitrate hydro-lyase (cis-aconitate-forming) | D-erythro-Isocitric acid <-> H2O + cis-Aconitate | cytosol | 4.2.1.3, 4.2.1.4 | NZ_CP035385_1_2612231_2609562 or NZ_CP035385_1_760058_762652 | -
rxn15171_c0: citrate hydroxymutase | Citrate <-> D-threo-Isocitric acid | cytosol | 4.2.1.3, 4.2.1.4 | NZ_CP035385_1_2612231_2609562 or NZ_CP035385_1_760058_762652 | -
rxn27955_c0: isocitrate dehydrogenase (NAD+) | NAD + D-threo-Isocitric acid -> CO2 + NADH + 2-Oxoglutarate | cytosol | 1.1.1.286, 1.1.1.41 | - | -
rxn15172_c0: citrate hydroxymutase | Citrate <-> D-erythro-Isocitric acid | cytosol | 4.2.1.3, 4.2.1.4 | NZ_CP035385_1_2612231_2609562 or NZ_CP035385_1_760058_762652 | -
rxn00799_c0: (S)-malate hydro-lyase (fumarate-forming) | L-Malate <-> H2O + Fumarate | cytosol | 4.2.1.2 | NZ_CP035385_1_2106997_2108640 or NZ_CP035385_1_2108826_2110217 or NZ_CP035385_1_3006524_3008161 or NZ_CP035385_1_397660_396227 | -
rxn08527_c0: fumarate reductase | Fumarate + Menaquinol 8 -> Succinate + Menaquinone 8 | cytosol | 1.3.5.1 | (NZ_CP035385_1_1320998_1322761 or NZ_CP035385_1_1322780_1323493 or NZ_CP035385_1_413145_411496) and NZ_CP035385_1_410719_410327 | -
rxn00285_c0: Succinate:CoA ligase (ADP-forming) | ATP + CoA + Succinate <-> Phosphate + ADP + Succinyl-CoA | cytosol | 6.2.1.5 | NZ_CP035385_1_1327880_1329043 and NZ_CP035385_1_1329046_1329912 | -
rxn09272_c0: fumarate reductase complex (i.e. FRD, involved in anaerobic respiration, repressed in aerobic respiration) | Succinate + Ubiquinone-8 -> Fumarate + Ubiquinol-8 | cytosol | 1.3.5.1 | (NZ_CP035385_1_1320998_1322761 or NZ_CP035385_1_1322780_1323493 or NZ_CP035385_1_413145_411496) and NZ_CP035385_1_410719_410327 | -
rxn08528_c0: fumarate reductase | Fumarate + 2-Demethylmenaquinol 8 -> Succinate + 2-Demethylmenaquinone 8 | cytosol | 1.3.5.1 | (NZ_CP035385_1_1320998_1322761 or NZ_CP035385_1_1322780_1323493 or NZ_CP035385_1_413145_411496) and NZ_CP035385_1_410719_410327 | -
rxn09417_c0: Succinic dehydrogenase | Succinate + Ubiquinone-6 -> Fumarate + Ubiquinol-6 | cytosol | 1.3.5.1 | (NZ_CP035385_1_1320998_1322761 or NZ_CP035385_1_1322780_1323493 or NZ_CP035385_1_413145_411496) and NZ_CP035385_1_410719_410327 | -
rxn13706_c0: succinate dehydrogenase (menaquinol 7:0 proton) | Fumarate [cytosol] + mql7 [extracellular space] <-> Succinate [cytosol] + Menaquinone 7 [extracellular space] | several | 1.3.5.1 | (NZ_CP035385_1_1320998_1322761 or NZ_CP035385_1_1322780_1323493 or NZ_CP035385_1_413145_411496) and NZ_CP035385_1_410719_410327 | -
rxn13707_c0: succinate dehydrogenase (methylmenaquinol 7: 0proton) | Fumarate [cytosol] + methymenaquinol 7 [extracellular space] -> Succinate [cytosol] + methylmenaquinone 7 [extracellular space] | several | 1.3.5.1 | (NZ_CP035385_1_1320998_1322761 or NZ_CP035385_1_1322780_1323493 or NZ_CP035385_1_413145_411496) and NZ_CP035385_1_410719_410327 | -
rxn01731_c0: Itaconate:CoA ligase (ADP-forming) | H+ + ATP + CoA + Itaconate <-> Phosphate + ADP + Itaconyl-CoA | cytosol | 6.2.1.5 | NZ_CP035385_1_1327880_1329043 and NZ_CP035385_1_1329046_1329912 | -